conversion (pg42876/Formicicum_project): Inorganic Ion Transport and Metabolism
Organism: Pseudomonas putida KT2440
3 reactions and 1 gene.
The model file names no subsystems; reactions are grouped by the subsystem or pathway that their identifiers have in BiGG, VMH, KEGG or MetaCyc, so a group may be only a fragment of its pathway.

1. Methanesulfonate+O2O2+ReducedFMN=>H++FMNC17H19N4O9P+H2OH2O+Formaldehyde+Sulfite, EC 1.14.14.5, 1.14.14.34
   Reduced FMN_C17H21N4O9P + O2 O2_O2 + Methanesulfonate_CH3O3S => H2O H2O_H2O + FMN C17H19N4O9P_C17H19N4O9P + Sulfite_O3S + Formaldehyde_CH2O + H+_H  (4)
   Genes: PP_0238

2. Ethanesulfonate+O2O2+ReducedFMN=>Acetaldehyde+H++FMNC17H19N4O9P+H2OH2O+Sulfite
   Reduced FMN_C17H21N4O9P + O2 O2_O2 + Ethanesulfonate_C2H5O3S => H2O H2O_H2O + Acetaldehyde_C2H4O + FMN C17H19N4O9P_C17H19N4O9P + Sulfite_O3S + H+_H  (4)
   Genes: PP_0238

3. O2O2+ReducedFMN+Isethionicacid=>H++FMNC17H19N4O9P+H2OH2O+Sulfite+Glycolaldehyde, EC 1.14.14.5
   Reduced FMN_C17H21N4O9P + Isethionic acid_C2H5O4S + O2 O2_O2 => H2O H2O_H2O + FMN C17H19N4O9P_C17H19N4O9P + Sulfite_O3S + Glycolaldehyde_C2H4O2 + H+_H  (4)
   Genes: PP_0238